Lactobacillus reuteri strain 111f (Tjmoutinho/Lactobacillus): Tryptophan metabolism
Organism: Limosilactobacillus reuteri
3 reactions and 2 genes.
The model file names no subsystems; reactions are grouped by the subsystem or pathway that their identifiers have in BiGG, VMH, KEGG or MetaCyc, so a group may be only a fragment of its pathway.

1. rxn03366 (rxn03366_c), EC 1.2.1.-
   H2O + NADP + 5-(2'-Formylethyl)-4,6-dihydroxypicolinate <-> NADPH + 2 H+ + 5-(2'-Carboxyethyl)-4,6-dihydroxypicolinate  (cytosol)
   Genes: 1598_._334_._peg_._287

2. rxn03365 (rxn03365_c), EC 1.2.1.-
   H2O + NAD + 5-(2'-Formylethyl)-4,6-dihydroxypicolinate <-> NADH + 2 H+ + 5-(2'-Carboxyethyl)-4,6-dihydroxypicolinate  (cytosol)
   Genes: 1598_._334_._peg_._287

3. Indole-3-acetamide amidohydrolase (rxn02222_c), EC 3.5.1.4
   H2O + Indole-3-acetamide -> NH3 + Indoleacetate  (cytosol)
   Genes: 1598_._334_._peg_._455

Genes: 1598_._334_._peg_._287, 1598_._334_._peg_._455